Transport [c, g] in Saccharomyces cerevisiae S288C
Subsystem of The Consensus Genome-Scale Metabolic Model of Yeast (hongzhonglu/digital_cell_course), a genome-scale metabolic model of Saccharomyces cerevisiae S288C. It holds 15 reactions and 4 genes.

- UDP-D-galactose [cytoplasm] => UDP-D-galactose [Golgi]. UDPgalactose transport, encoded by HUT1 [YPL244C]. PMID 11284009.
- GDP [Golgi] <=> GDP [cytoplasm]. GDP transport, no gene assigned.
- H+ [cytoplasm] <=> H+ [Golgi]. H+ diffusion, no gene assigned.
- H2O [cytoplasm] <=> H2O [Golgi]. water diffusion, no gene assigned.
- ceramide backbone [Golgi] => ceramide backbone [cytoplasm]. ceramide transport, no gene assigned. pseudo-reaction part of the SLIMEr formalism (PR #112); units in mg/gDWh
- inositol phosphomannosylinositol phosphoceramide backbone [Golgi] => inositol phosphomannosylinositol phosphoceramide backbone [cytoplasm]. inositol phosphomannosylinositol phosphoceramide transport, no gene assigned. pseudo-reaction part of the SLIMEr formalism (PR #112); units in mg/gDWh
- inositol-P-ceramide backbone [Golgi] => inositol-P-ceramide backbone [cytoplasm]. inositol-P-ceramide transport, no gene assigned. pseudo-reaction part of the SLIMEr formalism (PR #112); units in mg/gDWh
- mannosylinositol phosphorylceramide backbone [Golgi] => mannosylinositol phosphorylceramide backbone [cytoplasm]. mannosylinositol phosphorylceramide transport, no gene assigned. pseudo-reaction part of the SLIMEr formalism (PR #112); units in mg/gDWh
- H2O [Golgi] + Ca(2+) [cytoplasm] + ATP [Golgi] => H+ [Golgi] + phosphate [Golgi] + Ca(2+) [Golgi] + ADP [Golgi]. Calcium-transporting ATPase 2 (EC 3.6.3.8) (Golgi Ca(2+)-ATPase), encoded by PMR1 [YGL167C]. added after new annotation (PR #142)
- chloride [Golgi] <=> chloride [cytoplasm]. Anion/proton exchange transporter GEF1 (CLC protein GEF1) (ClC-A) (ClC-Y1) (Voltage-gated chloride channel) [Cleaved into: GEF1 N-terminal; GEF1 C-terminal], encoded by GEF1 [YJR040W]. added after new annotation (PR #142)
- ATP [cytoplasm] + H2O [cytoplasm] + Cu2(+) [cytoplasm] => ADP [cytoplasm] + H+ [cytoplasm] + phosphate [cytoplasm] + Cu2(+) [Golgi]. Copper-transporting ATPase (EC 3.6.3.54) (Cu(2+)-ATPase), encoded by CCC2 [YDR270W]. added after new annotation (PR #142)
- phosphate [cytoplasm] <=> phosphate [Golgi]. phosphate transport, no gene assigned. added after Gapfilling (PR #185); rhea:32823; unknown transporter
- UDP [cytoplasm] <=> UDP [Golgi]. UDP transport, no gene assigned. added after Gapfilling (PR #185); unknown transporter
- UMP [cytoplasm] <=> UMP [Golgi]. UMP transport, no gene assigned. added after Gapfilling (PR #185); rhea:27926; unknown transporter
- UDP-N-acetyl-alpha-D-glucosamine [cytoplasm] <=> UDP-N-acetyl-alpha-D-glucosamine [Golgi]. UDP-N-acetyl-alpha-D-glucosamine transport, no gene assigned. added after Gapfilling (PR #185); seed:rxn09342; unknown transporter

Genes: HUT1, PMR1, GEF1, CCC2